Exchange and demand reactions in Fusobacterium nucleatum
Subsystem of 851.301 (emmamglass/PATHGENN), a genome-scale metabolic model of Fusobacterium nucleatum. It holds 51 reactions.

Boundary reactions, extracellular, both ways: K+; Pyridoxol; Cl-; BIOT; Riboflavin; L-Glutamate; Thiamin; Ca2+; Co2+; L-Cysteine; L-Tryptophan; L-Valine; Citrate; PAN; Oxaloacetate; Phosphate; Na+; D-Fructose; L-Leucine; Adenosine; L-Methionine; Nicotinamide; Mn2+; L-Phenylalanine; Mg; Fe2+; Tetrathionate; Folate; L-Proline; L-Tyrosine; L-Histidine; Citrulline; Deoxycytidine; Orotate; H2O; H+; Sulfite; D-mannose-6-phosphate; methymenaquinol 7; L-Alanine; L-Arginine; L-Asparagine; L-Aspartate; L-Glutamine; Glycine; L-Isoleucine; L-Lysine; L-Serine; L-Threonine; D-Glucose.

Boundary reactions, cytosol, leaves the system: Biomass.